Lactobacillus plantarum EGD-AQ4 (Tjmoutinho/Lactobacillus): Glutathione metabolism
Organism: Lactiplantibacillus plantarum EGD-AQ4
4 reactions and 4 genes.
The model file names no subsystems; reactions are grouped by the subsystem or pathway that their identifiers have in BiGG, VMH, KEGG or MetaCyc, so a group may be only a fragment of its pathway.

- H2O + Cys-Gly <-> Glycine + L-Cysteine in the cytosol. L-cysteinylglycine dipeptidase (EC 3.4.11.1, 3.4.11.2, 3.4.11.23), encoded by 1382301_._3_._peg_._2876 or 1382301_._3_._peg_._254.
- L-Glutamate + Cys-Gly -> H2O + GSH in the cytosol. glutathione gamma-glutamylaminopeptidase (EC 2.3.2.2, 3.4.19.13), no gene assigned.
- H2O2 + 2 GSH -> 2 H2O + Oxidized glutathione in the cytosol. Glutathione:hydrogen-peroxide oxidoreductase (EC 1.11.1.9), encoded by 1382301_._3_._peg_._871 or 1382301_._3_._peg_._871.
- 2 GSH + H2S2O3 <-> H+ + Sulfite + Oxidized glutathione + H2S in the cytosol. Thiosulfate:thiol sulfurtransferase (EC 2.8.1.3), encoded by 1382301_._3_._peg_._2569.